Polyprenyl Metabolism in an organism or community that the file does not name
Subsystem of SRR9274623.asm1 (Gibbons-Lab/2021_microbiome_course_data), a genome-scale metabolic model of an organism or community that the file does not name. It holds 8 reactions and 3 genes.
The model file names no subsystems; reactions are grouped by the subsystem or pathway that their identifiers have in BiGG, VMH, KEGG or MetaCyc, so a group may be only a fragment of its pathway.

1. HMEDS
   2-C-methyl-D-erythritol 2,4-cyclodiphosphate + 2 Reduced ferredoxin -> 2 Oxidized ferredoxin + H2O + Hmbpp c  (cytosol)
   Genes: k141_23_32

2. HMEDR
   2 H+ + Hmbpp c + NADH -> H2O + Isopentenyl diphosphate + NAD+  (cytosol)
   Genes: k141_25_31

3. DCPDPS
   Farnesyl diphosphate + 7 Isopentenyl diphosphate -> (E,E,E,E,E,E,E,Z,Z) Decaprenyl diphosphate + 7 Diphosphate  (cytosol)

4. UDPDPS2
   (E,E,E,E,E,E,E,Z,Z) Decaprenyl diphosphate + Isopentenyl diphosphate + H+ -> Diphosphate + Undecaprenyl diphosphate  (cytosol)
   Genes: k141_23_35

5. Decaprenyl synthase (DPPS), EC 2.5.1.91
   Farnesyl diphosphate + 7 Isopentenyl diphosphate -> All trans Decaprenyl diphosphate + 7 Diphosphate  (cytosol)
   Genes: k141_23_35

6. Undecaprenyl-diphosphate synthase (UDPDPS)
   All trans Decaprenyl diphosphate + Isopentenyl diphosphate + H+ -> Diphosphate + Undecaprenyl diphosphate  (cytosol)
   Genes: k141_23_35

7. IPDPUDCT
   Geranylgeranyl diphosphate + 7 Isopentenyl diphosphate + H+ -> 7 Diphosphate + Undecaprenyl diphosphate  (cytosol)
   Genes: k141_23_35

8. 2C-methyl-D-erythritol 2,4 cyclodiphosphate dehydratase (MECDPDH)
   2-C-methyl-D-erythritol 2,4-cyclodiphosphate + H+ -> 1-hydroxy-2-methyl-2-(E)-butenyl 4-diphosphate + H2O  (cytosol)
   Genes: k141_23_32